Nucleotide interconversion in Yersinia enterocolitica subsp enterocolitica 8081
Subsystem of AGORA2 Yersinia enterocolitica subsp enterocolitica 8081, a genome-scale metabolic model of Yersinia enterocolitica subsp enterocolitica 8081, version 2.01. It holds 83 reactions and 50 genes.

1. 2,3-Cyclic UMP 3-nucleotidohydrolase (23PDE2), EC 3.1.4.16
   2,3-cyclic UMP(1-) + Water -> 3-UMP(2-) + proton  (cytosol)
   Genes: g.26596.CDS.3756 or g.26596.CDS.732

2. 2,3-Cyclic CMP 3-nucleotidohydrolase (23PDE4), EC 3.1.4.16
   2,3-Cyclic CMP + Water -> 3-cmp + proton  (cytosol)
   Genes: g.26596.CDS.3756 or g.26596.CDS.732

3. 2,3-Cyclic AMP 3-nucleotidohydrolase (23PDE7), EC 3.1.4.16
   2,3-Cyclic AMP + Water -> 3-AMP(2-) + proton  (cytosol)
   Genes: g.26596.CDS.3756 or g.26596.CDS.732

4. 2,3-Cyclic GMP 3-nucleotidohydrolase (23PDE9), EC 3.1.4.16
   2,3-Cyclic GMP + Water -> 3-GMP + proton  (cytosol)
   Genes: g.26596.CDS.732 or g.26596.CDS.3756

5. deoxycytidine kinase (ADAD), EC 2.7.1.74
   ATP + Deoxycytidine <-> ADP + dCMP + proton  (cytosol)

6. Cytidylate Kinase (dCMP) (CYTK2), EC 2.7.4.13, 2.7.4.14, 2.7.4.25
   ATP + dCMP <-> ADP + dCDP  (cytosol)
   Genes: g.26596.CDS.1050

7. adenylate kinase (dCTP) (ADK8)
   AMP + dCTP <-> ADP + dCDP  (cytosol)
   Genes: 393305.7.3286_17.peg

8. Nucleoside-Diphosphate Kinase (ATP:dCDP) (NDPK7), EC 2.7.4.6
   ATP + dCDP <-> ADP + dCTP  (cytosol)
   Genes: g.26596.CDS.1806

9. dCTP deaminase (DCTPD), EC 3.5.4.13
   dCTP + Water + proton -> dUTP + Ammonium  (cytosol)
   Genes: g.26596.CDS.2438

10. adenylate kinase (dUTP) (ADK11)
   AMP + dUTP <-> ADP + dUDP  (cytosol)
   Genes: 393305.7.3286_17.peg

11. Nucleoside-Diphosphate Kinase (ATP:dUDP) (NDPK6), EC 2.7.4.6
   ATP + dUDP <-> ADP + dUTP  (cytosol)
   Genes: g.26596.CDS.1806

12. ATP:dUMP Phosphotransferase (URIDK3), EC 3.2.1.18
   ATP + dUMP <-> ADP + dUDP  (cytosol)
   Genes: g.26596.CDS.465

13. Adenylate Kinase (ADK1), EC 2.7.4.3
   AMP + ATP <-> 2 ADP  (cytosol)
   Genes: 393305.7.3286_17.peg

14. adenylate kinase (Inorganic triphosphate) (ADK2), EC 2.7.4.3
   AMP + triphosphate(5-) <-> ADP + Diphosphate  (cytosol)
   Genes: g.26596.CDS.3009

15. Adentylate Kinase (GTP) (ADK3), EC 2.7.4.10, 2.7.4.4
   AMP + GTP <-> ADP + GDP  (cytosol)
   Genes: 393305.7.3286_17.peg

16. Adenylate Cyclase (ADNCYC), EC 4.6.1.1
   ATP -> 3,5-cyclic AMP(1-) + Diphosphate  (cytosol)
   Genes: (g.26596.CDS.3394 or g.26596.CDS.619 or g.26596.CDS.3224) or (g.26596.CDS.3394 or g.26596.CDS.619 or g.26596.CDS.3224)

17. 3, 5-Cyclic-Nucleotide Phosphodiesterase (PDE1), EC 3.1.4.17, 3.1.4.53
   3,5-cyclic AMP(1-) + Water -> AMP + proton  (cytosol)
   Genes: g.26596.CDS.3072 or g.26596.CDS.3241

18. ADPribose Diphosphatase (ADPRDP), EC 3.6.1.13
   ADPribose + Water -> AMP + 2 proton + alpha-D-Ribose 5-phosphate  (cytosol)
   Genes: g.26596.CDS.3159

19. Adenylyl-Selenate Kinase (ADSELK), EC 2.7.1.25
   Adenylylselenate + ATP -> 3-Phosphoadenylylselenate + ADP + proton  (cytosol)
   Genes: 393305.7.peg.858

20. Adenosine Monophosphate Deaminase (AMPDA), EC 3.5.4.17, 3.5.4.6
   AMP + Water + proton -> IMP + Ammonium  (cytosol)
   Genes: g.26596.CDS.2331

21. Adenylosuccinate Synthase (ADSS), EC 6.3.4.4
   L-aspartate + GTP + IMP -> N6-(1,2-Dicarboxyethyl)-AMP + GDP + 2 proton + hydrogenphosphate  (cytosol)
   Genes: 393305.7.478.peg

22. IMP Dehydrogenase (IMPD), EC 1.1.1.205
   Water + IMP + Nicotinamide adenine dinucleotide -> proton + Nicotinamide adenine dinucleotide - reduced + Xanthosine 5-phosphate  (cytosol)
   Genes: 393305.7.1180_19.peg

23. GMP Synthase (GMPS2), EC 6.3.5.2
   ATP + L-glutamine + Water + Xanthosine 5-phosphate -> AMP + L-glutamate + GMP + 2 proton + Diphosphate  (cytosol)
   Genes: 393305.7.1179_17.peg

24. Guanylate Kinase (GMP:ATP) (GK1), EC 2.7.4.8
   ATP + GMP <-> ADP + GDP  (cytosol)
   Genes: g.26596.CDS.465 or g.26596.CDS.465

25. guanylate kinase (GMPdATP) (GK2), EC 2.7.4.8
   dATP + GMP <-> dADP + GDP  (cytosol)
   Genes: g.26596.CDS.465

26. adenylate kinase (dATP) (ADK7)
   AMP + dATP <-> ADP + dADP  (cytosol)
   Genes: 393305.7.3286_17.peg

27. Nucleoside-Diphosphate Kinase (ATP:dADP) (NDPK8), EC 2.7.4.6
   ATP + dADP <-> ADP + dATP  (cytosol)
   Genes: g.26596.CDS.1806

28. ATP:AMP Phosphotransferase Ec:2.7.4.11 (r0345)
   ATP + dAMP(2-) <-> ADP + dADP  (cytosol)
   Genes: g.26596.CDS.3009

29. GMP Reductase (GMPR), EC 1.7.1.7
   GMP + 2 proton + Nicotinamide adenine dinucleotide phosphate - reduced -> IMP + Nicotinamide adenine dinucleotide phosphate + Ammonium  (cytosol)
   Genes: 393305.7.781.peg

30. 5-Nucleotidase (GMP) (NTD9), EC 3.1.3.5
   GMP + Water -> Guanosine + hydrogenphosphate  (cytosol)
   Genes: g.26596.CDS.3708 or g.26596.CDS.3756

31. Guanosine ribohydrolase (GNNUC), EC 3.2.2.1
   Guanosine + Water -> Guanine + D-ribose  (cytosol)
   Genes: g.26596.CDS.3618

32. guanosine kinase (GSNK), EC 2.7.1.73
   ATP + Guanosine -> ADP + GMP + proton  (cytosol)
   Genes: g.26596.CDS.3903

33. Guanosine Aminohydrolase (r1384), EC 3.5.4.15
   Guanosine + Water + proton <-> Ammonium + xanthosine  (cytosol)
   Genes: g.26596.CDS.2735

34. Purine-Nucleoside Phosphorylase (Xanthosine) (PUNP7), EC 2.4.2.-, 2.4.2.1
   hydrogenphosphate + xanthosine <-> alpha-D-Ribose 1-phosphate + Xanthine  (cytosol)
   Genes: g.26596.CDS.354 or g.26596.CDS.2969

35. Purine-Nucleoside Phosphorylase (Adenosine) (PUNP1), EC 2.4.2.1
   Adenosine + hydrogenphosphate <-> Adenine + alpha-D-Ribose 1-phosphate  (cytosol)
   Genes: g.26596.CDS.354 or g.26596.CDS.2969

36. Xanthosine hydrolase (XTSNH), EC 3.2.2.8
   Water + xanthosine -> D-ribose + Xanthine  (cytosol)
   Genes: g.26596.CDS.3618

37. 5-Nucleotidase (XMP) (NTD10), EC 3.1.3.5
   Water + Xanthosine 5-phosphate -> hydrogenphosphate + xanthosine  (cytosol)
   Genes: g.26596.CDS.3756 or g.26596.CDS.3708

38. AMP nucleosidase (AMPN), EC 3.2.2.4
   AMP + Water -> Adenine + alpha-D-Ribose 5-phosphate  (cytosol)
   Genes: g.26596.CDS.2951

39. Ap4A hydrolase (AP4AH), EC 3.6.1.41
   P(1),P(4)-bis(5-adenosyl) tetraphosphate(4-) + Water -> 2 ADP + 2 proton  (cytosol)
   Genes: g.26596.CDS.512

40. 3, 5-Bisphosphate Nucleotidase (BPNT), EC 3.1.3.7, 3.1.3.97
   Water + adenosine 3,5-bismonophosphate(4-) -> AMP + hydrogenphosphate  (cytosol)
   Genes: g.26596.CDS.558

41. ATPcytidine 5-Phosphotransferase (CYTDK1), EC 2.7.1.213, 2.7.1.48
   ATP + Cytidine -> ADP + CMP + proton  (cytosol)
   Genes: g.26596.CDS.2228

42. cytidine kinase (GTP) (CYTDK2), EC 2.7.1.213, 2.7.1.48
   Cytidine + GTP -> CMP + GDP + proton  (cytosol)
   Genes: g.26596.CDS.2228

43. Cytidylate Kinase (CMP) (CYTK1), EC 2.7.4.14, 2.7.4.25
   ATP + CMP <-> ADP + CDP  (cytosol)
   Genes: g.26596.CDS.1050

44. adenylate kinase (CTP) (ADK5)
   AMP + CTP <-> ADP + CDP  (cytosol)
   Genes: 393305.7.3286_17.peg

45. Nucleoside-Diphosphate Kinase (ATP:CDP) (NDPK3), EC 2.7.4.6
   ATP + CDP <-> ADP + CTP  (cytosol)
   Genes: g.26596.CDS.1806

46. dCTP deaminase (DCTPD2), EC 3.5.4.13
   CTP + Water + proton -> Ammonium + UTP  (cytosol)
   Genes: g.26596.CDS.2438

47. CTP Synthase (NH3) (CTPS1), EC 6.3.4.2
   ATP + Ammonium + UTP -> ADP + CTP + 2 proton + hydrogenphosphate  (cytosol)
   Genes: g.26596.CDS.574 or g.26596.CDS.2832

48. ribonucleoside-triphosphate reductase (CTP) (RNTR3), EC 1.17.4.2
   CTP + Reduced thioredoxin -> dCTP + Water + Oxidized thioredoxin  (cytosol)
   Genes: g.26596.CDS.685

49. UTPcytidine 5-phosphotransferase (CYTDK4), EC 2.7.1.48
   Cytidine + UTP -> CMP + proton + UDP  (cytosol)
   Genes: g.26596.CDS.2228

50. Nucleoside-Diphosphate Kinase (ATP:UDP) (NDPK2), EC 2.7.4.6
   ATP + UDP <-> ADP + UTP  (cytosol)
   Genes: 393305.7.1166_16.peg

51. ribonucleoside-triphosphate reductase (UTP) (RNTR4), EC 1.17.4.2
   Reduced thioredoxin + UTP -> dUTP + Water + Oxidized thioredoxin  (cytosol)
   Genes: g.26596.CDS.685

52. Uridine triphosphate:AMP phosphotransferase (UTPATPT), EC 2.7.4.10
   AMP + UTP <-> ADP + UDP  (cytosol)
   Genes: 393305.7.3286_17.peg

53. Ribonucleoside-Diphosphate Reductase (CDP) (RNDR3), EC 1.17.4.1
   CDP + Reduced thioredoxin -> dCDP + Water + Oxidized thioredoxin  (cytosol)
   Genes: g.26596.CDS.1903 or (g.26596.CDS.1858 and g.26596.CDS.1622 and g.26596.CDS.1521) or g.26596.CDS.1243

54. Deoxyguanylate Kinase (dGMP:ATP) (DGK1), EC 2.7.4.12, 2.7.4.13, 2.7.4.8
   ATP + dGMP <-> ADP + dGDP  (cytosol)
   Genes: g.26596.CDS.465 or g.26596.CDS.465

55. adenylate kinase (dGTP) (ADK9)
   AMP + dGTP <-> ADP + dGDP  (cytosol)
   Genes: 393305.7.3286_17.peg

56. Nucleoside-Diphosphate Kinase (ATP:dGDP) (NDPK5), EC 2.7.4.6
   ATP + dGDP <-> ADP + dGTP  (cytosol)
   Genes: g.26596.CDS.1806

57. Deoxyuridine Kinase (ATP:Deoxyuridine) (DURIK1), EC 2.7.1.145, 2.7.1.21
   ATP + Deoxyuridine -> ADP + dUMP + proton  (cytosol)
   Genes: g.26596.CDS.2653

58. Thymidylate Synthase (TMDS), EC 2.1.1.45
   dUMP + 5,10-Methylenetetrahydrofolate -> 7,8-Dihydrofolate + dTMP  (cytosol)
   Genes: 393305.7.3526_20.peg

59. DTMP Kinase (DTMPK), EC 2.7.4.12, 2.7.4.13, 2.7.4.9
   ATP + dTMP -> ADP + dTDP  (cytosol)
   Genes: g.26596.CDS.1884

60. adenylate kinase (dTTP) (ADK10)
   AMP + dTTP <-> ADP + dTDP  (cytosol)
   Genes: 393305.7.3286_17.peg

61. Nucleoside-Diphosphate Kinase (ATP:dTDP) (NDPK4), EC 2.7.4.6
   ATP + dTDP <-> ADP + dTTP  (cytosol)
   Genes: g.26596.CDS.1806

62. Deoxyuridine Phosphorylase (DURIPP), EC 2.4.2.1, 2.4.2.2, 2.4.2.3, 2.4.2.4
   Deoxyuridine + hydrogenphosphate <-> 2-Deoxy-D-ribose 1-phosphate + uracil  (cytosol)
   Genes: g.26596.CDS.2969 or g.26596.CDS.354

63. guanosine-5-triphosphate,3-diphosphate diphosphatase (GTPDPDP), EC 3.6.1.40
   Guanosine 3-diphosphate 5-triphosphate + Water -> proton + hydrogenphosphate + Guanosine 3,5-bis(diphosphate)  (cytosol)
   Genes: g.26596.CDS.289

64. guanosine-3,5-bis(diphosphate) 3-diphosphatase (PPGPPDP), EC 3.1.7.2
   Water + Guanosine 3,5-bis(diphosphate) -> GDP + Diphosphate  (cytosol)
   Genes: g.26596.CDS.657

65. Inosine hydrolase (INSH), EC 3.2.2.8
   Water + Inosine -> Hypoxanthine + D-ribose  (cytosol)
   Genes: g.26596.CDS.3618

66. Nucleoside-Diphosphate Kinase (ATP:GDP) (NDPK1), EC 2.7.4.6
   ATP + GDP <-> ADP + GTP  (cytosol)
   Genes: g.26596.CDS.1806

67. 5-Nucleotidase (dAMP) (NTD6), EC 3.1.3.5, 3.1.3.89
   dAMP(2-) + Water -> 2-deoxyadenosine + hydrogenphosphate  (cytosol)
   Genes: g.26596.CDS.3756 or g.26596.CDS.3708

68. Deoxyadenosine Deaminase (DADA), EC 3.5.4.4
   2-deoxyadenosine + Water + proton -> Deoxyinosine + Ammonium  (cytosol)
   Genes: g.26596.CDS.2322

69. 5-Nucleotidase (AMP) (NTD7), EC 3.1.3.5
   AMP + Water -> Adenosine + hydrogenphosphate  (cytosol)
   Genes: g.26596.CDS.3756 or g.26596.CDS.3708

70. Adenosine Kinase (ADNK1), EC 2.7.1.20, 2.7.1.74
   Adenosine + ATP -> ADP + AMP + proton  (cytosol)
   Genes: g.26596.CDS.454

71. 5-Nucleotidase (dGMP) (NTD8), EC 3.1.3.5, 3.1.3.89
   dGMP + Water -> Deoxyguanosine + hydrogenphosphate  (cytosol)
   Genes: g.26596.CDS.3756 or g.26596.CDS.3708

72. 3, 5-Cyclic-Nucleotide Phosphodiesterase (PDE4), EC 3.1.4.17, 3.1.4.35
   3,5-cyclic GMP(1-) + Water -> GMP + proton  (cytosol)
   Genes: g.26596.CDS.3241 or g.26596.CDS.3072

73. Ribonucleoside-Diphosphate Reductase (ADP) (RNDR1), EC 1.17.4.1
   ADP + Reduced thioredoxin -> dADP + Water + Oxidized thioredoxin  (cytosol)
   Genes: g.26596.CDS.1903 or (g.26596.CDS.1521 and g.26596.CDS.1858 and g.26596.CDS.1622) or g.26596.CDS.1243

74. Ribonucleoside-Diphosphate Reductase (GDP) (RNDR2), EC 1.17.4.1
   GDP + Reduced thioredoxin -> dGDP + Water + Oxidized thioredoxin  (cytosol)
   Genes: g.26596.CDS.1903 or (g.26596.CDS.1521 and g.26596.CDS.1858 and g.26596.CDS.1622) or g.26596.CDS.1243

75. Ribonucleoside-Diphosphate Reductase (UDP) (RNDR4), EC 1.17.4.1
   Reduced thioredoxin + UDP -> dUDP + Water + Oxidized thioredoxin  (cytosol)
   Genes: g.26596.CDS.1903 or (g.26596.CDS.1521 and g.26596.CDS.1858 and g.26596.CDS.1622) or g.26596.CDS.1243

76. ribonucleoside-triphosphate reductase (ATP) (RNTR1), EC 1.17.4.2
   ATP + Reduced thioredoxin -> dATP + Water + Oxidized thioredoxin  (cytosol)
   Genes: g.26596.CDS.685

77. ribonucleoside-triphosphate reductase (GTP) (RNTR2), EC 1.17.4.2
   GTP + Reduced thioredoxin -> dGTP + Water + Oxidized thioredoxin  (cytosol)
   Genes: g.26596.CDS.685

78. Sulfate Adenylyltransferase (SADT), EC 2.7.7.4
   ATP + proton + sulfate -> 5-adenylyl sulfate(2-) + Diphosphate  (cytosol)
   Genes: 393305.7.856_10.peg or 393305.7.857_9.peg

79. Adenylyl-Sulfate Kinase (ADSK), EC 2.7.1.25
   5-adenylyl sulfate(2-) + ATP -> ADP + proton + Phosphoadenosine phosphosulfate  (cytosol)
   Genes: 393305.7.858.peg

80. Thymidine Kinase (ATP:Thymidine) (TMDK1), EC 2.7.1.145, 2.7.1.21
   ATP + Thymidine -> ADP + dTMP + proton  (cytosol)
   Genes: g.26596.CDS.2653

81. UMP Kinase (UMPK), EC 2.7.4.14, 2.7.4.22, 2.7.4.4
   ATP + UMP <-> ADP + UDP  (cytosol)
   Genes: 393305.7.peg.3491

82. ITPcytidine 5-phosphotransferase (CYTDK3), EC 2.7.4.14
   Cytidine + ITP(3-) -> CMP + proton + IDP(3-)  (cytosol)
   Genes: g.26596.CDS.1050

83. Nucleoside-Diphosphate Kinase (ATP:IDP) (NDPK9), EC 2.7.4.6
   ATP + IDP(3-) <-> ADP + ITP(3-)  (cytosol)
   Genes: g.26596.CDS.1806